One subsystem of 265669.9 (emmamglass/PATHGENN), a genome-scale metabolic model of Listeria monocytogenes serotype 4b str. F2365: 6 reactions and 6 genes.
The model file names no subsystems; reactions are grouped by the subsystem or pathway that their identifiers have in BiGG, VMH, KEGG or MetaCyc, so a group may be only a fragment of its pathway.
Gene identifiers with a prefix, such as lmf:LMOf2365_1588, appear to be sequence matches in KEGG and can belong to other species.

1. Isocitrate Dehydrogenase (Nadp+), EC 1.1.1.42
   NADP + Isocitrate → NADPH + CO2 + 2-Oxoglutarate  (cytosol)
   Genes: lmf:LMOf2365_1588

2. Cytosol Aminopeptidase, EC 3.4.11.1, 3.4.11.2, 3.4.11.23
   R-S-Cysteinylglycine + H2O ⇌ R-S-Alanine + Glycine  (cytosol)
   Genes: sele:ADJ74_08020

3. L-cysteinylglycine dipeptidase, EC 3.4.11.1, 3.4.11.2, 3.4.11.23
   Cys-Gly + H2O ⇌ Glycine + L-Cysteine  (cytosol)
   Genes: sele:ADJ74_08020

4. Gamma-Glutamylcysteine Synthetase, EC 6.3.2.2
   ATP + L-Glutamate + L-Cysteine → gamma-Glutamylcysteine + ADP + Phosphate + H+  (cytosol)
   Genes: lmf:LMOf2365_2760

5. Glutathione Reductase (Nadph), EC 1.6.4.2, 1.8.1.7
   Oxidized glutathione + NADPH + H+ ⇌ NADP + 2 GSH  (cytosol)
   Genes: lmf:LMOf2365_0928 or lmf:LMOf2365_1452

6. GLUTATHIONE PEROXIDASE 6, EC 1.11.1.9
   H2O2 + 2 GSH → 2 H2O + Oxidized glutathione  (cytosol)
   Genes: lmf:LMOf2365_1004

Subsystem: Glutathione metabolism